Propanoate metabolism in Pseudomonas putida KT2440
Subsystem of iJN1463_naringeninB12 (ivanmm25/FLYCOP_tools), a genome-scale metabolic model of Pseudomonas putida KT2440. It holds 3 reactions and 3 genes.
The model file names no subsystems; reactions are grouped by the subsystem or pathway that their identifiers have in BiGG, VMH, KEGG or MetaCyc, so a group may be only a fragment of its pathway.

1. Acetyl-CoA synthase (propionate), EC 6.2.1.17
   ATP + CoA + Propionate (n-C3:0) => AMP + Propanoyl-CoA + Diphosphate  (cytosol)
   Genes: PP_2351

2. (S)-Methylmalonate semialdehyde:NAD+ oxidoreductase (CoA-propanoylating), EC 1.2.1.27
   CoA + (S)-Methylmalonate semialdehyde + NAD+ => CO2 + NADH + Propanoyl-CoA  (cytosol)
   Genes: PP_4667

3. Acetoacetyl-CoA:acetate CoA-transferase, EC 6.2.1.16
   Acetoacetate + ATP + CoA => Acetoacetyl-CoA + AMP + Diphosphate  (cytosol)
   Genes: PP_3071